Pathway: Quorum sensing - Paenibacillus sp. IHB B 3084
KEGG pathway paih02024
Organism: Paenibacillus sp. IHB B 3084 (Prokaryotes > Bacteria > Bacilli > Paenibacillus)
The steps and any description are KEGG's general ones. This genome's genes are matched to them by orthology.
Class: Cellular Processes > Cellular community - prokaryotes

Quorum sensing (QS) is a regulatory system that allows bacteria to share information about cell density and adjust gene expression accordingly. All QS bacteria produce and release chemical signal molecules called autoinducers (AIs) that increase in concentration as a function of cell density. The most commonly studied AIs belong to one of the following three categories: acylated homoserine lactones, also referred to as AI-1, used by Gram-negative bacteria; peptide signals, used by Gram-positive bacteria; and AI-2, used by both Gram-negative and Gram-positive bacteria. QS can be divided into at least 4 steps: production of AIs by the bacterial cell; release of AIs, either actively or passively, into the surrounding environment; recognition of AIs by specific receptors; and leading to changes in gene regulation once they exceed a threshold concentration. The processes controlled by QS include virulence, competence, conjugation, antibiotic production, motility, sporulation, and biofilm formation.

## Interactions and regulation (reference wiring, genes placed by orthology)
* Key: -> activation, -| inhibition, => induced expression, =| repressed expression, --- binding, -+- dissociation, ..> indirect effect, -/- lost interaction, ... state change.
* ASL14_09100 [luxS] is linked to R-THMF (relation type not given)
* ASL14_11190 [spo0F] -> ASL14_22895 [spo0A] (phosphorylation)
* ASL14_18530 [spo0B] -> ASL14_22895 [spo0A] (phosphorylation)

## Genes
* ASL14_09100: S-ribosylhomocysteinase [K07173; EC 4.4.1.21]
* ASL14_25580: RNA-binding protein hfq [K03666]
* ASL14_26470: RNA-binding protein hfq [K03666]
* ASL14_23365: anthranilate synthase [K01657; EC 4.1.3.27]
* ASL14_12100: ABC transporter substrate-binding protein [K02055]
* ASL14_13780: spermidine/putrescine ABC transporter substrate-binding protein [K02055]
* ASL14_12090: polyamine ABC transporter permease [K02053]
* ASL14_13795: spermidine/putrescine ABC transporter ATP-binding protein [K02053]
* ASL14_23130: ABC transporter permease [K02053]
* ASL14_12105: ABC transporter permease [K02054]
* ASL14_13790: spermidine/putrescine ABC transporter permease [K02054]
* ASL14_23125: ABC transporter permease [K02054]
* ASL14_12095: ABC transporter [K02052]
* ASL14_13800: spermidine/putrescine ABC transporter ATP-binding protein [K02052]
* ASL14_10645: pectate lyase [K01728; EC 4.2.2.2]
* ASL14_19815: pectate lyase [K01728; EC 4.2.2.2]
* ASL14_11505: peptide synthetase [K01897; EC 6.2.1.3]
* ASL14_12600: Crp/Fnr family transcriptional regulator [K10914]
* ASL14_13585: endoglucanase [K01218; EC 3.2.1.78]
* ASL14_21940: glycosyl hydrolase [K01218; EC 3.2.1.78]
* ASL14_16140: GTP cyclohydrolase [K01497; EC 3.5.4.25]
* ASL14_14380: hypothetical protein [K09936]
* ASL14_14390: hypothetical protein [K09936]
* ASL14_24240: hypothetical protein [K09936]
* ASL14_01640: accessory regulator AgrB [K07813]
* ASL14_06825: ABC transporter substrate-binding protein [K15580]
* ASL14_21575: peptide-binding protein [K15580]
* ASL14_06815: peptide ABC transporter permease [K15581]
* ASL14_06820: diguanylate cyclase [K15582]
* ASL14_21585: diguanylate cyclase [K15582]
* ASL14_21590: peptide ABC transporter ATP-binding protein [K10823]
* ASL14_00410: ABC transporter substrate-binding protein [K02035]
* ASL14_05940: peptide ABC transporter substrate-binding protein [K02035]
* ASL14_10535: peptide ABC transporter substrate-binding protein [K02035]
* ASL14_12020: ABC transporter substrate-binding protein [K02035]
* ASL14_12750: peptide ABC transporter substrate-binding protein [K02035]
* ASL14_15985: peptide ABC transporter substrate-binding protein [K02035]
* ASL14_20420: peptide ABC transporter substrate-binding protein [K02035]
* ASL14_23650: peptide ABC transporter substrate-binding protein [K02035]
* ASL14_24935: ABC transporter substrate-binding protein [K02035]
* ASL14_25285: ABC transporter substrate-binding protein [K02035]
* ASL14_00405: diguanylate cyclase [K02033]
* ASL14_05935: peptide ABC transporter permease [K02033]
* ASL14_09870: peptide ABC transporter permease [K02033]
* ASL14_10530: peptide permease [K02033]
* ASL14_12025: diguanylate cyclase [K02033]
* ASL14_15990: ABC transporter permease [K02033]
* ASL14_20410: peptide ABC transporter permease [K02033]
* ASL14_23655: peptide ABC transporter permease [K02033]
* ASL14_24940: peptide ABC transporter permease [K02033]
* ASL14_05930: peptide ABC transporter permease [K02034]
* ASL14_09865: peptide ABC transporter permease [K02034]
* ASL14_10525: peptide ABC transporter permease [K02034]
* ASL14_12030: peptide ABC transporter permease [K02034]
* ASL14_15995: peptide ABC transporter permease [K02034]
* ASL14_20415: peptide ABC transporter permease [K02034]
* ASL14_23660: nickel ABC transporter permease [K02034]
* ASL14_24945: D-ala-D-ala transporter subunit [K02034]
* ASL14_00395: dipeptide/oligopeptide/nickel ABC transporter ATP-binding protein [K02031]
* ASL14_09880: dipeptide/oligopeptide/nickel ABC transporter ATP-binding protein [K02031]
* ASL14_12035: dipeptide/oligopeptide/nickel ABC transporter ATP-binding protein [K02031]
* ASL14_16000: peptide ABC transporter ATP-binding protein [K02031]
* ASL14_20435: peptide ABC transporter ATP-binding protein [K02031]
* ASL14_23665: peptide ABC transporter ATP-binding protein [K02031]
* ASL14_24950: glutathione ABC transporter ATP-binding protein [K02031]
* ASL14_25270: dipeptide/oligopeptide/nickel ABC transporter ATP-binding protein [K02031]
* ASL14_00390: peptide ABC transporter substrate-binding protein [K02032]
* ASL14_09875: peptide ABC transporter substrate-binding protein [K02032]
* ASL14_10515: peptide ABC transporter substrate-binding protein [K02032]
* ASL14_12040: peptide ABC transporter substrate-binding protein [K02032]
* ASL14_16005: peptide ABC transporter substrate-binding protein [K02032]
* ASL14_20440: peptide ABC transporter substrate-binding protein [K02032]
* ASL14_23670: ABC transporter [K02032]
* ASL14_11905: hypothetical protein [K03217]
* ASL14_24705: OxaA precursor [K03217]
* ASL14_20090: hypothetical protein [K02250]
* ASL14_15315: preprotein translocase subunit SecE [K03073]
* ASL14_10900: preprotein translocase subunit SecG [K03075]
* ASL14_15485: preprotein translocase subunit SecY [K03076]
* secA (ASL14_14850): preprotein translocase subunit SecA [K03070; EC 7.4.2.8]
* ASL14_01545: signal recognition particle [K03106; EC 3.6.5.4]
* ASL14_14685: two-component system response regulator [K07692]
* ASL14_11190: two-component system response regulator [K02490]
* ASL14_18530: sporulation protein [K06375; EC 2.7.-.-]
* ASL14_22895: sporulation transcription factor Spo0A [K07699]
* ASL14_13570: hypothetical protein [K20483; EC 3.13.2.4]
* ASL14_13580: hypothetical protein [K20484; EC 3.13.2.4]
* ASL14_13575: hypothetical protein [K20485]
